Pathway: Lipoic acid metabolism - Geobacter sp. M18
KEGG pathway geb00785
Organism: Geobacter sp. M18 (Prokaryotes > Bacteria > Thermodesulfobacteriota > Geobacter)
Genes are placed on KEGG's reference pathway by orthology. The organism may not use every step.
Class: Metabolism > Metabolism of cofactors and vitamins

Pyruvate oxidation, pyruvate => acetyl-CoA (module M00307, complete in this genome)
1. Pyruvate + Thiamin diphosphate => 2-(alpha-Hydroxyethyl)thiamine diphosphate. Pyruvate + Thiamin diphosphate <=> 2-(alpha-Hydroxyethyl)thiamine diphosphate + CO2 (R00014, EC 1.2.4.1). Catalysed by pyruvate dehydrogenase E1 component subunit alpha: GM18_1972, GM18_3920; pyruvate dehydrogenase E1 component subunit beta: GM18_3919, GM18_1973.
2. 2-(alpha-Hydroxyethyl)thiamine diphosphate + Enzyme N6-(lipoyl)lysine <=> [Dihydrolipoyllysine-residue acetyltransferase] S-acetyldihydrolipoyllysine + Thiamin diphosphate (R03270, EC 1.2.4.1). Catalysed by pyruvate dehydrogenase E1 component subunit alpha: GM18_1972, GM18_3920; pyruvate dehydrogenase E1 component subunit beta: GM18_3919, GM18_1973.
3. [Dihydrolipoyllysine-residue acetyltransferase] S-acetyldihydrolipoyllysine => Acetyl-CoA + Enzyme N6-(dihydrolipoyl)lysine. Acetyl-CoA + Enzyme N6-(dihydrolipoyl)lysine <=> CoA + [Dihydrolipoyllysine-residue acetyltransferase] S-acetyldihydrolipoyllysine (R02569, EC 2.3.1.12). Catalysed by pyruvate dehydrogenase E2 component (dihydrolipoyllysine-residue acetyltransferase): GM18_1974, GM18_3918.
- Alternative to steps 1-3: Pyruvate => Acetyl-CoA. Pyruvate + CoA + NAD+ <=> Acetyl-CoA + CO2 + NADH + H+ (R00209, EC 1.2.1.104). Catalysed by pyruvate dehydrogenase E1 component subunit alpha: GM18_1972, GM18_3920; pyruvate dehydrogenase E1 component subunit beta: GM18_3919, GM18_1973; dihydrolipoyl dehydrogenase: GM18_3645; pyruvate dehydrogenase E2 component (dihydrolipoyllysine-residue acetyltransferase): GM18_1974, GM18_3918. Alternatively: 2 Reduced ferredoxin + Acetyl-CoA + CO2 + 2 H+ <=> 2 Oxidized ferredoxin + Pyruvate + CoA (R01196, EC 1.2.7.1). Catalysed by pyruvate-ferredoxin/flavodoxin oxidoreductase: GM18_0172, GM18_3272. Alternatively: Pyruvate + CoA + Oxidized flavodoxin <=> Acetyl-CoA + CO2 + Reduced flavodoxin (R10866, EC 1.2.8.1). Catalysed by pyruvate-ferredoxin/flavodoxin oxidoreductase: GM18_0172, GM18_3272.
4. Enzyme N6-(dihydrolipoyl)lysine <=> Enzyme N6-(lipoyl)lysine. Enzyme N6-(dihydrolipoyl)lysine + NAD+ <=> Enzyme N6-(lipoyl)lysine + NADH + H+ (R07618, EC 1.8.1.4). Catalysed by dihydrolipoyl dehydrogenase: GM18_3645.

Lipoic acid biosynthesis, plants and bacteria, octanoyl-ACP => dihydrolipoyl-E2/H (module M00881, complete in this genome)
1. Octanoyl-[acp] => [Lipoyl-carrier protein E2]-N6-octanoyl-L-lysine. Octanoyl-[acp] + Lipoyl-carrier protein E2 <=> [Lipoyl-carrier protein E2]-N6-octanoyl-L-lysine + Acyl-carrier protein (R12427, EC 2.3.1.181). Catalysed by lipoyl(octanoyl) transferase: GM18_3644.
2. [Lipoyl-carrier protein E2]-N6-octanoyl-L-lysine => Enzyme N6-(dihydrolipoyl)lysine. [Lipoyl-carrier protein E2]-N6-octanoyl-L-lysine + [Fe-S] cluster scaffold protein carrying a [4Fe-4S]2+ cluster + 2 S-Adenosyl-L-methionine + 2 Reduced [2Fe-2S] ferredoxin + 8 H+ <=> Enzyme N6-(dihydrolipoyl)lysine + [Fe-S] cluster scaffold protein + 2 Hydrogen sulfide + 4 Fe2+ + 2 L-Methionine + 2 5'-Deoxyadenosine + 2 Oxidized [2Fe-2S] ferredoxin (R12423, EC 2.8.1.8). Catalysed by lipoyl synthase: GM18_0494.
3. From the substrate of step 1: Octanoyl-[acp] => [Glycine cleavage system H]-N6-octanoyl-L-lysine. Octanoyl-[acp] + Glycine cleavage system H <=> [Glycine cleavage system H]-N6-octanoyl-L-lysine + Acyl-carrier protein (R12428, EC 2.3.1.181). Catalysed by lipoyl(octanoyl) transferase: GM18_3644; lipoyl(octanoyl) transferase: GM18_0491.
4. [Glycine cleavage system H]-N6-octanoyl-L-lysine => Dihydrolipoylprotein. [Glycine cleavage system H]-N6-octanoyl-L-lysine + [Fe-S] cluster scaffold protein carrying a [4Fe-4S]2+ cluster + 2 S-Adenosyl-L-methionine + 2 Reduced [2Fe-2S] ferredoxin + 8 H+ <=> Dihydrolipoylprotein + [Fe-S] cluster scaffold protein + 2 Hydrogen sulfide + 4 Fe2+ + 2 L-Methionine + 2 5'-Deoxyadenosine + 2 Oxidized [2Fe-2S] ferredoxin (R12424, EC 2.8.1.8). Catalysed by lipoyl synthase: GM18_0494.

Glycine cleavage system (module M00621, complete in this genome)
1. Glycine + Lipoylprotein <=> [Protein]-S8-aminomethyldihydrolipoyllysine + CO2 (R03425, EC 1.4.4.2). Catalysed by glycine cleavage system P protein (glycine dehydrogenase) subunit 1: GM18_0489; glycine cleavage system P protein (glycine dehydrogenase) subunit 2: GM18_0490.
2. [Protein]-S8-aminomethyldihydrolipoyllysine + Tetrahydrofolate <=> Dihydrolipoylprotein + 5,10-Methylenetetrahydrofolate + Ammonia (R04125, EC 2.1.2.10). Catalysed by glycine cleavage system T protein (aminomethyltransferase): GM18_0487.
3. Dihydrolipoylprotein <=> Lipoylprotein. Dihydrolipoylprotein + NAD+ <=> Lipoylprotein + NADH + H+ (R03815, EC 1.8.1.4). Catalysed by dihydrolipoyl dehydrogenase: GM18_3645.
4. From the substrate of step 2: Glycine + Tetrahydrofolate => Ammonia + 5,10-Methylenetetrahydrofolate. Glycine + Tetrahydrofolate + NAD+ <=> 5,10-Methylenetetrahydrofolate + Ammonia + CO2 + NADH + H+ (R01221, EC 1.4.1.27). Catalysed by glycine cleavage system P protein (glycine dehydrogenase) subunit 1: GM18_0489; glycine cleavage system P protein (glycine dehydrogenase) subunit 2: GM18_0490; dihydrolipoyl dehydrogenase: GM18_3645; glycine cleavage system T protein (aminomethyltransferase): GM18_0487; glycine cleavage system H protein: GM18_0488, GM18_1398.

Further reactions
- 2-Oxoglutarate + Thiamin diphosphate => 3-Carboxy-1-hydroxypropyl-ThPP. 2-Oxoglutarate + Thiamin diphosphate <=> 3-Carboxy-1-hydroxypropyl-ThPP + CO2 (R00621, EC 1.2.4.2). Catalysed by 2-oxoglutarate dehydrogenase E1 component: GM18_3647.
- 3-Carboxy-1-hydroxypropyl-ThPP + Enzyme N6-(lipoyl)lysine <=> [Dihydrolipoyllysine-residue succinyltransferase] S-succinyldihydrolipoyllysine + Thiamin diphosphate (R03316, EC 1.2.4.2). Catalysed by 2-oxoglutarate dehydrogenase E1 component: GM18_3647.
- [Dihydrolipoyllysine-residue succinyltransferase] S-glutaryldihydrolipoyllysine => Enzyme N6-(dihydrolipoyl)lysine + Glutaryl-CoA. Glutaryl-CoA + Enzyme N6-(dihydrolipoyl)lysine <=> CoA + [Dihydrolipoyllysine-residue succinyltransferase] S-glutaryldihydrolipoyllysine (R02571, EC 2.3.1.61). Catalysed by 2-oxoglutarate dehydrogenase E2 component (dihydrolipoamide succinyltransferase): GM18_3646.
- [Dihydrolipoyllysine-residue succinyltransferase] S-succinyldihydrolipoyllysine => Succinyl-CoA + Enzyme N6-(dihydrolipoyl)lysine. Succinyl-CoA + Enzyme N6-(dihydrolipoyl)lysine <=> CoA + [Dihydrolipoyllysine-residue succinyltransferase] S-succinyldihydrolipoyllysine (R02570, EC 2.3.1.61). Catalysed by 2-oxoglutarate dehydrogenase E2 component (dihydrolipoamide succinyltransferase): GM18_3646.

Modules complete in this genome
- Glycine cleavage system (M00621)
- Pyruvate oxidation, pyruvate => acetyl-CoA (M00307)
- Lipoic acid biosynthesis, plants and bacteria, octanoyl-ACP => dihydrolipoyl-E2/H (M00881)
